One subsystem of P3_C8 (Mvgnu/glyclact), a genome-scale metabolic model of an organism or community that the file does not name: 5 reactions and 1 gene.
The model file names no subsystems; reactions are grouped by the subsystem or pathway that their identifiers have in BiGG, VMH, KEGG or MetaCyc, so a group may be only a fragment of its pathway.

reaction | equation | compartment | EC | gene rule | PMID
3-oxoadipate enol-lactone hydrolase | 5-Oxo-4,5-dihydrofuran-2-acetate + H2O => 3-Oxoadipate + H+ | cytosol | 3.1.1.24 | - | -
3-oxoadipate CoA-transferase | 3-Oxoadipate + Succinyl-CoA => 3-Oxoadipyl-CoA + Succinate | cytosol | 2.8.3.6 | - | -
Vanillateoxygen oxidoreductase  demethylating | H+ + NADH + O2 + Vanillate => 3,4-Dihydroxybenzoate + Formaldehyde + H2O + NAD+ | cytosol | 1.14.13.82 | BCBOFKEN_02037 | -
Protocatechuate 3 4 dioxygenase | 3,4-Dihydroxybenzoate + O2 => Cis,cis-Butadiene-1,2,4-tricarboxylate + 2 H+ | cytosol | 1.13.11.3 | - | -
3 carboxy cis cis muconate cycloisomerase | Cis,cis-Butadiene-1,2,4-tricarboxylate + H+ => 4-Carboxymuconolactone | cytosol | 5.5.1.2 | - | -

Subsystem: Aromatic Compounds Degradation, B Ketoadipate pathway